One subsystem of Lactobacillus rhamnosus strain L156.4 (Tjmoutinho/Lactobacillus), a genome-scale metabolic model of Lacticaseibacillus rhamnosus: 19 reactions and 27 genes.
The model file names no subsystems; reactions are grouped by the subsystem or pathway that their identifiers have in BiGG, VMH, KEGG or MetaCyc, so a group may be only a fragment of its pathway.

reaction | equation | compartment | EC | gene rule | PMID
beta-D-Glucose:NAD+ 1-oxoreductase | NAD + beta-D-Glucose ⇌ NADH + H+ + Gluconolactone | cytosol | 1.1.1.118, 1.1.1.47 | 47715_._248_._peg_._1993 or 47715_._248_._peg_._1993 | -
beta-D-Glucose:NADP+ 1-oxoreductase | NADP + beta-D-Glucose ⇌ NADPH + H+ + Gluconolactone | cytosol | 1.1.1.119, 1.1.1.47 | 47715_._248_._peg_._1993 or 47715_._248_._peg_._1993 | -
ATP:D-ribose 5-phosphotransferase | ATP + D-Ribose ⇌ ADP + H+ + ribose-5-phosphate | cytosol | 2.7.1.15 | 47715_._248_._peg_._91 | -
ATP:D-ribose-5-phosphate diphosphotransferase | ATP + ribose-5-phosphate ⇌ AMP + H+ + PRPP | cytosol | 2.7.6.1 | 47715_._248_._peg_._2565 or 47715_._248_._peg_._2932 | -
Sedoheptulose-7-phosphate:D-glyceraldehyde-3-phosphate glycolaldehyde transferase | Glyceraldehyde3-phosphate + Sedoheptulose7-phosphate ⇌ ribose-5-phosphate + D-Xylulose5-phosphate | cytosol | 2.2.1.1 | 47715_._248_._peg_._128 or 47715_._248_._peg_._127 | -
D-Ribose 1,5-phosphomutase | Ribose 1-phosphate ⇌ ribose-5-phosphate | cytosol | 5.4.2.2, 5.4.2.7 | 47715_._248_._peg_._35 or 47715_._248_._peg_._649 | -
D-Ribulose-5-phosphate 3-epimerase | D-Ribulose5-phosphate ⇌ D-Xylulose5-phosphate | cytosol | 5.1.3.1 | 47715_._248_._peg_._121 or 47715_._248_._peg_._123 or 47715_._248_._peg_._1368 | -
D-Xylulose 5-phosphate D-glyceraldehyde-3-phosphate-lyase (adding phosphate; acetyl-phosphate-forming) | Phosphate + D-Xylulose5-phosphate → H2O + Glyceraldehyde3-phosphate + Acetylphosphate | cytosol | 4.1.2.22, 4.1.2.9 | 47715_._248_._peg_._2386 | -
2-dehydro-3-deoxy-D-gluconate-6-phosphate D-glyceraldehyde-3-phosphate-lyase | 2-Keto-3-deoxy-6-phosphogluconate ⇌ Pyruvate + Glyceraldehyde3-phosphate | cytosol | 4.1.2.-, 4.1.2.14 | (47715_._248_._peg_._786 or 47715_._248_._peg_._794) and 47715_._248_._peg_._786 | -
sedoheptulose-7-phosphate:D-glyceraldehyde-3-phosphate glyceronetransferase | Glyceraldehyde3-phosphate + Sedoheptulose7-phosphate ⇌ D-fructose-6-phosphate + D-Erythrose4-phosphate | cytosol | 2.2.1.2 | 47715_._248_._peg_._120 or 47715_._248_._peg_._147 or 47715_._248_._peg_._2730 | -
2-deoxy-D-ribose-5-phosphate acetaldehyde-lyase (D-glyceraldehyde-3-phosphate-forming) | deoxyribose-5-phosphate ⇌ Acetaldehyde + Glyceraldehyde3-phosphate | cytosol | 4.1.2.4 | 47715_._248_._peg_._12 or 47715_._248_._peg_._34 | -
ATP:2-dehydro-3-deoxy-D-gluconate 6-phosphotransferase | ATP + 2-keto-3-deoxygluconate ⇌ ADP + H+ + 2-Keto-3-deoxy-6-phosphogluconate | cytosol | 2.7.1.178, 2.7.1.45 | 47715_._248_._peg_._363 or 47715_._248_._peg_._86 | -
ATP:(R)-glycerate 2-phosphotransferase | ATP + Glycerate ⇌ ADP + H+ + 2-Phospho-D-glycerate | cytosol | 2.7.1.-, 2.7.1.165, 2.7.1.31 | 47715_._248_._peg_._271 | -
2-Deoxy-D-ribose 1-phosphate 1,5-phosphomutase | deoxyribose-1-phosphate ⇌ deoxyribose-5-phosphate | cytosol | 5.4.2.7 | 47715_._248_._peg_._35 | -
Deoxyribokinase | ADP + H+ + deoxyribose-5-phosphate ⇌ ATP + Thyminose | cytosol | 2.7.1.15 | 47715_._248_._peg_._91 | -
ATP:D-Gluconate 6-phosphotransferase | ATP + GLCN ⇌ ADP + H+ + 6-Phospho-D-gluconate | cytosol | 2.7.1.12 | 47715_._248_._peg_._2461 or 47715_._248_._peg_._2461 | -
6-Phospho-D-gluconate:NADP+ 2-oxidoreductase (decarboxylating) | NADP + 6-Phospho-D-gluconate → NADPH + CO2 + D-Ribulose5-phosphate | cytosol | 1.1.1.351, 1.1.1.44 | 47715_._248_._peg_._1428 or 47715_._248_._peg_._2460 | -
beta-D-Glucose-6-phosphate:NADP+ 1-oxoreductase | NADP + beta-D-Glucose 6-phosphate ⇌ NADPH + H+ + 6-phospho-D-glucono-1-5-lactone | cytosol | 1.1.1.49 | 47715_._248_._peg_._449 | -
6-Phospho-D-glucono-1,5-lactone lactonohydrolase | H2O + 6-phospho-D-glucono-1-5-lactone → H+ + 6-Phospho-D-gluconate | cytosol | 3.1.1.31 | 47715_._248_._peg_._569 | -

Subsystem: Pentose phosphate pathway